SRR9222178.asm1 (Gibbons-Lab/2021_microbiome_course_data): Secondary transporters
Organism: an organism or community that the file does not name
6 reactions and 6 genes.
The model file names no subsystems; reactions are grouped by the subsystem or pathway that their identifiers have in BiGG, VMH, KEGG or MetaCyc, so a group may be only a fragment of its pathway.

- 4-aminobenzoate-glutamate [extracellular space] + H+ [extracellular space] -> 4-aminobenzoate-glutamate [cytosol] + H+ [cytosol]. ABG4t2, no gene assigned.
- H+ [extracellular space] + L-Malate [cytosol] -> H+ [cytosol] + L-Malate [extracellular space]. MALt3r, encoded by k141_182_108.
- H+ [extracellular space] + Sodium [extracellular space] -> H+ [cytosol] + Sodium [cytosol]. NAt6, encoded by k141_184_47.
- H+ [extracellular space] + D-Sorbitol [extracellular space] -> H+ [cytosol] + D-Sorbitol [cytosol]. D sorbitol transport in via proton symport, no gene assigned.
- Uracil [extracellular space] + Xanthine [extracellular space] -> Uracil [cytosol] + Xanthine [cytosol]. XANt3, encoded by k141_140_5.
- L-Aspartate [extracellular space] + Sodium [extracellular space] -> L-Aspartate [cytosol] + Sodium [cytosol]. Major Facilitator(MFS) TCDB:2.A.18.6.3, encoded by k141_120_46 or k141_189_71 or k141_78_13.

Genes: k141_182_108, k141_184_47, k141_140_5, k141_120_46, k141_189_71, k141_78_13